Sulfur cycle - Faecalibacterium duncaniae A2165
KEGG pathway fpra01320
Organism: Faecalibacterium duncaniae A2165 (Prokaryotes > Bacteria > Clostridia > Faecalibacterium)
The steps and any description are KEGG's general ones. This genome's genes are matched to them by orthology.
Class: Pathway map

[Reactions]
  Hydrogen sulfide => L-Cysteine. O-Acetyl-L-serine + Hydrogen sulfide <=> L-Cysteine + Acetate (R00897, EC 2.5.1.47). Catalysed by cysteine synthase: cysK (CG447_06020), CG447_12025.

[Modules complete in this genome]
  Cysteine biosynthesis, serine => cysteine (M00021)
